One subsystem of R_bromii_L263 (cumbof/muODE), a genome-scale metabolic model of an organism or community that the file does not name: 41 reactions and 2 genes.

1. Succinyl-CoA:acetyl-CoA C-acyltransferase, EC 2.3.1.16, 2.3.1.9
   CoA + 3-Oxoadipyl-CoA => Acetyl-CoA + Succinyl-CoA  (cytosol)
   Genes: NZ_DS480316_1_36
   KEGG R00829; MetaNetX MNXR94967

2. acetyl-CoA:propanoyl-CoA 2-C-acetyltransferase, EC 2.3.1.16, 2.3.1.9
   Acetyl-CoA + Propionyl-CoA <=> CoA + 2-Methylacetoacetyl-CoA  (cytosol)
   Genes: NZ_DS480316_1_36
   KEGG R00927; MetaNetX MNXR95195

3. butanoyl-CoA:acetyl-CoA C-butanoyltransferase, EC 2.3.1.16, 2.3.1.9
   Acetyl-CoA + Butyryl-CoA <=> CoA + 3-Oxohexanoyl-CoA  (cytosol)
   Genes: NZ_DS480316_1_36
   KEGG R01177; MetaNetX MNXR95196

4. (S)-Hydroxyhexanoyl-CoA:NAD+ oxidoreductase, EC 1.1.1.35
   NAD + (S)-Hydroxyhexanoyl-CoA <=> H+ + NADH + 3-Oxohexanoyl-CoA  (cytosol)
   Genes: NZ_DS480316_1_38
   KEGG R04748; MetaNetX MNXR100543

5. Octanoyl-CoA:acetyl-CoA C-acyltransferase, EC 2.3.1.16, 2.3.1.9
   Acetyl-CoA + Octanoyl-CoA <=> CoA + 3-Oxodecanoyl-CoA  (cytosol)
   Genes: NZ_DS480316_1_36
   KEGG R03778; MetaNetX MNXR95198

6. (S)-Hydroxydecanoyl-CoA:NAD+ oxidoreductase, EC 1.1.1.35
   NAD + (S)-Hydroxydecanoyl-CoA <=> H+ + NADH + 3-Oxodecanoyl-CoA  (cytosol)
   Genes: NZ_DS480316_1_38
   KEGG R04743; MetaNetX MNXR100545

7. myristoyl-CoA:acetylCoA C-myristoyltransferase, EC 2.3.1.16, 2.3.1.9
   Acetyl-CoA + Myristoyl-CoA <=> CoA + 3-Oxopalmitoyl-CoA  (cytosol)
   Genes: NZ_DS480316_1_36
   KEGG R03991; MetaNetX MNXR95203

8. (S)-3-Hydroxyhexadecanoyl-CoA:NAD+ oxidoreductase, EC 1.1.1.35
   NAD + (S)-3-Hydroxyhexadecanoyl-CoA <=> H+ + NADH + 3-Oxopalmitoyl-CoA  (cytosol)
   Genes: NZ_DS480316_1_38
   KEGG R04737; MetaNetX MNXR100548

9. Decanoyl-CoA:acetyl-CoA C-acyltransferase, EC 2.3.1.16, 2.3.1.9
   Acetyl-CoA + Decanoyl-CoA <=> CoA + 3-Oxododecanoyl-CoA  (cytosol)
   Genes: NZ_DS480316_1_36
   KEGG R04742; MetaNetX MNXR95200

10. (S)-3-Hydroxydodecanoyl-CoA:NAD+ oxidoreductase, EC 1.1.1.35
   NAD + (S)-3-Hydroxydodecanoyl-CoA <=> H+ + NADH + 3-Oxododecanoyl-CoA  (cytosol)
   Genes: NZ_DS480316_1_38
   KEGG R04741; MetaNetX MNXR100546

11. Hexanoyl-CoA:acetyl-CoA C-acyltransferase, EC 2.3.1.16, 2.3.1.9
   Acetyl-CoA + Hexanoyl-CoA <=> CoA + 3-Oxooctanoyl-CoA  (cytosol)
   Genes: NZ_DS480316_1_36
   KEGG R04747; MetaNetX MNXR109092

12. (S)-Hydroxyoctanoyl-CoA:NAD+ oxidoreductase, EC 1.1.1.35
   NAD + (S)-Hydroxyoctanoyl-CoA <=> H+ + NADH + 3-Oxooctanoyl-CoA  (cytosol)
   Genes: NZ_DS480316_1_38
   KEGG R04745; MetaNetX MNXR100544

13. rxn03796, EC 2.3.1.16, 2.3.1.9
   CoA + Benzoyl acetyl-CoA <=> H+ + Acetyl-CoA + Benzoyl-CoA  (cytosol)
   Genes: NZ_DS480316_1_36
   KEGG R05506; MetaNetX MNXR109642

14. Acyl-CoA:acetyl-CoA C-acyltransferase, EC 2.3.1.16, 2.3.1.9
   Acetyl-CoA + Acyl-CoA <=> CoA + 3-Oxoacyl-CoA  (cytosol)
   Genes: NZ_DS480316_1_36
   KEGG R00391; MetaNetX MNXR100928

15. (3S)-3-Hydroxyacyl-CoA:NAD+ oxidoreductase, EC 1.1.1.35
   NAD + (S)-3-Hydroxyacyl-CoA <=> H+ + NADH + 3-Oxoacyl-CoA  (cytosol)
   Genes: NZ_DS480316_1_38
   KEGG R01778; MetaNetX MNXR100551

16. Lauroyl-CoA:acetyl-CoA C-acyltransferase, EC 2.3.1.16, 2.3.1.9
   Acetyl-CoA + Lauroyl-CoA <=> CoA + 3-Oxotetradecanoyl-CoA  (cytosol)
   Genes: NZ_DS480316_1_36
   KEGG R03858; MetaNetX MNXR95201

17. (S)-3-Hydroxytetradecanoyl-CoA:NAD+ oxidoreductase, EC 1.1.1.35
   H+ + NADH + 3-Oxotetradecanoyl-CoA => NAD + (S)-3-Hydroxytetradecanoyl-CoA  (cytosol)
   Genes: NZ_DS480316_1_38
   KEGG R04739; MetaNetX MNXR100547

18. rxn07681, EC 2.3.1.16, 2.3.1.9
   Acetyl-CoA + OPC6-CoA <=> CoA + 3-Oxo-OPC8-CoA  (cytosol)
   Genes: NZ_DS480316_1_36
   KEGG R07891; MetaNetX MNXR111474

19. rxn07680, EC 1.1.1.35
   NAD + 3-Hydroxy-OPC8-CoA <=> H+ + NADH + 3-Oxo-OPC8-CoA  (cytosol)
   Genes: NZ_DS480316_1_38
   KEGG R07890; MetaNetX MNXR111473

20. rxn07685, EC 2.3.1.16, 2.3.1.9
   Acetyl-CoA + OPC4-CoA <=> CoA + 3-Oxo-OPC6-CoA  (cytosol)
   Genes: NZ_DS480316_1_36
   KEGG R07895; MetaNetX MNXR111478

21. rxn07684, EC 1.1.1.35
   NAD + 3-Hydroxy-OPC6-CoA <=> H+ + NADH + 3-Oxo-OPC6-CoA  (cytosol)
   Genes: NZ_DS480316_1_38
   KEGG R07894; MetaNetX MNXR111477

22. rxn07689, EC 2.3.1.16, 2.3.1.9
   Acetyl-CoA + (+)-7-Isojasmonic acid CoA <=> CoA + 3-Oxo-OPC4-CoA  (cytosol)
   Genes: NZ_DS480316_1_36
   KEGG R07899; MetaNetX MNXR111482

23. rxn07688, EC 1.1.1.35
   NAD + 3-Hydroxy-OPC4-CoA <=> H+ + NADH + 3-Oxo-OPC4-CoA  (cytosol)
   Genes: NZ_DS480316_1_38
   KEGG R07898; MetaNetX MNXR111481

24. rxn07727, EC 2.3.1.16, 2.3.1.9
   Acetyl-CoA + (4Z,7Z,10Z,13Z,16Z,19Z)-Docosahexaenoyl-CoA <=> CoA + (6Z,9Z,12Z,15Z,18Z,21Z)-3-Oxotetracosahexa-6,9,12,15,18,21-enoyl-CoA  (cytosol)
   Genes: NZ_DS480316_1_36
   KEGG R07937; MetaNetX MNXR111520

25. rxn07743, EC 2.3.1.16, 2.3.1.9
   Acetyl-CoA + (4Z,7Z,10Z,13Z,16Z)-Docosapentaenoyl-CoA <=> CoA + (6Z,9Z,12Z,15Z,18Z)-3-Oxotetracosapenta-6,9,12,15,18-enoyl-CoA  (cytosol)
   Genes: NZ_DS480316_1_36
   KEGG R07953; MetaNetX MNXR111536

26. 7-methyl-3-oxo-6-octenoyl-CoA:acetyl-CoA C-acyltransferase, EC 2.3.1.16, 2.3.1.9
   CoA + 7-Methyl-3-oxo-6-octenoyl-CoA <=> Acetyl-CoA + 5-Methylhex-4-enoyl-CoA  (cytosol)
   Genes: NZ_DS480316_1_36
   KEGG R08091; MetaNetX MNXR111670

27. 3-methylcrotonyl-CoA:acetyl-CoA C-acyltransferase, EC 2.3.1.16, 2.3.1.9
   CoA + 5-Methyl-3-oxo-4-hexenoyl-CoA <=> H+ + Acetyl-CoA + Dimethylacryloyl-CoA  (cytosol)
   Genes: NZ_DS480316_1_36
   KEGG R08095; MetaNetX MNXR111674

28. (S)-3-Hydroxybutanoyl-CoA:NAD+ oxidoreductase, EC 1.1.1.35
   NAD + (S)-3-Hydroxybutyryl-CoA <=> H+ + NADH + Acetoacetyl-CoA  (cytosol)
   Genes: NZ_DS480316_1_38
   KEGG R01975; MetaNetX MNXR100541

29. 3alpha,7alpha,24-trihydroxy-5beta-cholestanoyl-CoA:NAD+ oxidoreductase, EC 1.1.1.35
   NAD + 3alpha,7alpha,24-Trihydroxy-5beta-cholestanoyl-CoA <=> H+ + NADH + 3alpha,7alpha-Dihydroxy-5beta-24-oxocholestanoyl-CoA  (cytosol)
   Genes: NZ_DS480316_1_38
   KEGG R04810; MetaNetX MNXR109134

30. acetyl-CoA C-acyltransferase, putative / 3-ketoacyl-CoA thiolase, putative, EC 2.3.1.16, 2.3.1.9
   CoA + 3alpha,7alpha-Dihydroxy-5beta-24-oxocholestanoyl-CoA => Propionyl-CoA + Chenodeoxyglycocholoyl-CoA  (cytosol)
   Genes: NZ_DS480316_1_36

31. 3alpha,7alpha,12alpha-trihydroxy-5beta-cholanoyl-CoA:propanoyl-CoA C-acyltransferase, EC 2.3.1.176
   Propionyl-CoA + Choloyl-CoA <=> CoA + 3alpha,7alpha,12alpha-Trihydroxy-5beta-24-oxocholestanoyl-CoA  (cytosol)
   Genes: NZ_DS480316_1_36
   KEGG R03719; MetaNetX MNXR108369

32. 3alpha,7alpha,12alpha,24-tetrahydroxy-5beta-cholestanoyl-CoA:NAD+ oxidoreductase, EC 1.1.1.35
   NAD + 3alpha,7alpha,12alpha,24-Tetrahydroxy-5beta-cholestanoyl-CoA <=> H+ + NADH + 3alpha,7alpha,12alpha-Trihydroxy-5beta-24-oxocholestanoyl-CoA  (cytosol)
   Genes: NZ_DS480316_1_38
   KEGG R04812; MetaNetX MNXR109136

33. 3alpha,7alpha,12alpha,24-tetrahydroxy-5beta-cholestanoyl-CoA:NAD+ oxidoreductase, EC 1.1.1.35
   NAD + (24R,25R)-3alpha,7alpha,12alpha,24-Tetrahydroxy-5beta-cholestan-26- oyl-CoA <=> H+ + NADH + 3alpha,7alpha,12alpha-Trihydroxy-5beta-24-oxocholestanoyl-CoA  (cytosol)
   Genes: NZ_DS480316_1_38

34. 4,8,12-Trimethyltridecanoyl-CoA:propanoyl-CoA C2-4,8,12-trimethyltridecanoyltransferase, EC 2.3.1.176
   Propionyl-CoA + 4,8,12-Trimethyltridecanoyl-CoA <=> CoA + 3-Oxopristanoyl-CoA  (cytosol)
   Genes: NZ_DS480316_1_36
   KEGG R05330; MetaNetX MNXR109488

35. Propanoyl-CoA:acetyl-CoA C-acyltransferase, EC 2.3.1.176
   Propionyl-CoA + Chenodeoxycholoyl-CoA <=> CoA + 3alpha,7alpha-Dihydroxy-5beta-24-oxocholestanoyl-CoA  (cytosol)
   Genes: NZ_DS480316_1_36
   KEGG R04811; MetaNetX MNXR109135

36. (3S)-3-Hydroxyacyl-CoA:NAD+ oxidoreductase, EC 1.1.1.35
   NAD + (Hydroxymethylphenyl)succinyl-CoA <=> H+ + NADH + Benzoylsuccinyl-CoA  (cytosol)
   Genes: NZ_DS480316_1_38
   KEGG R05575; MetaNetX MNXR109693

37. (S)-3-hydroxyacyl-CoA:NAD+ oxidoreductase, EC 1.1.1.35
   H+ + NADH + 3-Oxoadipyl-CoA => NAD + (3S)-3-Hydroxyadipyl-CoA  (cytosol)
   Genes: NZ_DS480316_1_38
   KEGG R06941; MetaNetX MNXR100555

38. 3-hydroxy-5-methylhex-4-enoyl-CoA:NAD+ oxidoreductase, EC 1.1.1.35
   NAD + 3-Hydroxy-5-methylhex-4-enoyl-CoA <=> H+ + NADH + 5-Methyl-3-oxo-4-hexenoyl-CoA  (cytosol)
   Genes: NZ_DS480316_1_38
   KEGG R08094; MetaNetX MNXR111673

39. 3-hydroxyacyl-CoA dehydrogenase (3-oxooctadecanoyl-CoA), EC 1.1.1.35
   NAD + (S)-3-Hydroxyoctadecanoyl-CoA => H+ + NADH + 3-Oxostearoyl-CoA  (cytosol)
   Genes: NZ_DS480316_1_38

40. 3-ketoacyl-CoA thiolase, EC 2.3.1.16, 2.3.1.9
   CoA + 3-Oxostearoyl-CoA => H+ + Acetyl-CoA + Palmitoyl-CoA  (cytosol)
   Genes: NZ_DS480316_1_36

41. 3-Hydroxy-2-methylpropanoate:NAD+ oxidoreductase, EC 1.1.1.35
   NAD + (2R)-3-hydroxy-2-methylpropanoate <=> H+ + NADH + (2S)-2-methyl-3-oxopropanoate  (cytosol)
   Genes: NZ_DS480316_1_38

Genes: NZ_DS480316_1_36, NZ_DS480316_1_38

Subsystem: cholesterol degradation to androstenedione I (cholesterol oxidase)